# N-Acetylneuraminate, N-Acetylmannosamine, and N-Acetylglucosamine Degradation (SMP0472029)

Organism: Weissella cibaria KACC 11862
Category: Metabolite Pathway / Metabolic
Propagated by homology from SMP0002044

## Description
The degradation of N-acetylneuraminate begins with its incorporation into the cytosol through a hydrogen symporter. Once inside the cytosol it is degraded by a N-acetylneuraminate lyase resulting in a release of a pyruvic acid and N-acetymannosamine. The latter compound is phosphorylated by an ATP driven N-Acetylmannosamine kinase resulting in the release of an ADP, a hydrogen ion and a N-Acetyl-D-mannosamine 6-phosphate. This phosphorylated compound is then metabolized by a putative N-acetylmannosamine-6-phosphate 2-epimerase resulting in the release of a N-Acetyl-D-glucosamine 6-phosphate. This compound is then deacetylated through a N-acetylglucosamine-6-phosphate deacetylase resulting in the release of an Acetic acid and a glucosamine 6-phosphate This compound can then be deaminated through a glucosamine-6-phosphate deaminase resulting in the release of an ammonium and a beta-D-fructofuranose 6-phosphate which can then be incorporated into the glycolysis pathway.